AGORA2 Escherichia coli PA47: Transport, periplasmatic (part 2 of 6)
Organism: Escherichia coli PA47
1129 reactions.

175. L-alanyl-L-aspartate diffusion extracellular to periplasm (ALAASPtex)
   L-alanyl-L-aspartate [extracellular space] <=> L-alanyl-L-aspartate [periplasm]

176. L-alanyl-L-aspartate transport via ABC system, periplasmatic (ALAASPabcpp)
   L-alanyl-L-aspartate [periplasm] + ATP [cytosol] + H2O [cytosol] => ADP [cytosol] + L-alanyl-L-aspartate [cytosol] + H+ [cytosol] + phosphate [cytosol]

177. L-alanyl-L-glutamine diffusion extracellular to periplasm (ALAGLNtex)
   L-alanyl-L-glutamine [extracellular space] <=> L-alanyl-L-glutamine [periplasm]

178. L-alanyl-L-glutamine transport via ABC system, periplasmatic (ALAGLNabcpp)
   L-alanyl-L-glutamine [periplasm] + ATP [cytosol] + H2O [cytosol] => ADP [cytosol] + L-alanyl-L-glutamine [cytosol] + H+ [cytosol] + phosphate [cytosol]

179. L-alanyl-L-glutamate diffusion extracellular to periplasm (ALAGLUtex)
   L-alanyl-L-glutamate [extracellular space] <=> L-alanyl-L-glutamate [periplasm]

180. L-alanyl-L-glutamate transport via ABC system, periplasmatic (ALAGLUabcpp)
   L-alanyl-L-glutamate [periplasm] + ATP [cytosol] + H2O [cytosol] => ADP [cytosol] + L-alanyl-L-glutamate [cytosol] + H+ [cytosol] + phosphate [cytosol]

181. L-alanylglycine diffusion extracellular to periplasm (ALAGLYtex)
   L-alanylglycine [extracellular space] <=> L-alanylglycine [periplasm]

182. L-alanylglycine transport via ABC system, periplasmatic (ALAGLYabcpp)
   L-alanylglycine [periplasm] + ATP [cytosol] + H2O [cytosol] => ADP [cytosol] + L-alanylglycine [cytosol] + H+ [cytosol] + phosphate [cytosol]

183. L-alanyl-L-histidine diffusion extracellular to periplasm (ALAHIStex)
   L-alanyl-L-histidine [extracellular space] <=> L-alanyl-L-histidine [periplasm]

184. L-alanyl-L-histidine transport via ABC system, periplasmatic (ALAHISabcpp)
   L-alanyl-L-histidine [periplasm] + ATP [cytosol] + H2O [cytosol] => ADP [cytosol] + L-alanyl-L-histidine [cytosol] + H+ [cytosol] + phosphate [cytosol]

185. L-alanyl-L-leucine diffusion extracellular to periplasm (ALALEUtex)
   L-alanyl-L-leucine [extracellular space] <=> L-alanyl-L-leucine [periplasm]

186. L-alanyl-L-leucine transport via ABC system, periplasmatic (ALALEUabcpp)
   L-alanyl-L-leucine [periplasm] + ATP [cytosol] + H2O [cytosol] => ADP [cytosol] + L-alanyl-L-leucine [cytosol] + H+ [cytosol] + phosphate [cytosol]

187. L-alanyl-L-threonine diffusion extracellular to periplasm (ALATHRtex)
   L-alanyl-L-threonine [extracellular space] <=> L-alanyl-L-threonine [periplasm]

188. L-alanyl-L-threonine transport via ABC system, periplasmatic (ALATHRabcpp)
   L-alanyl-L-threonine [periplasm] + ATP [cytosol] + H2O [cytosol] => ADP [cytosol] + L-alanyl-L-threonine [cytosol] + H+ [cytosol] + phosphate [cytosol]

189. D-alanine diffusion extracellular to periplasm (ALA_Dtex)
   D-alanine [extracellular space] <=> D-alanine [periplasm]

190. D-Alanine Transport via Proton Symport, periplasmatic (DALAt2rpp)
   D-alanine [periplasm] + H+ [periplasm] <=> D-alanine [cytosol] + H+ [cytosol]

191. L-alanine diffusion extracellular to periplasm (ALA_Ltex)
   L-alanine [extracellular space] <=> L-alanine [periplasm]

192. Transport of Alanine via Pat4, periplasmatic (ALAPAT4tepp)
   L-alanine [periplasm] <=> L-alanine [cytosol]

193. L-alanine transport in via proton symport, periplasmatic (ALAt2pp)
   L-alanine [periplasm] + H+ [periplasm] => L-alanine [cytosol] + H+ [cytosol]

194. Allantoin diffusion extracellular to periplasm (ALLTNtex)
   Allantoin [extracellular space] <=> Allantoin [periplasm]

195. Allatoin transport in via proton symport, periplasmatic (ALLTNt2rpp)
   Allantoin [periplasm] + H+ [periplasm] <=> Allantoin [cytosol] + H+ [cytosol]

196. 4-Hydroxyalprazolam Glucuronide diffusion extracellular to periplasm (ALPZ_4OH_GLCtex)
   4-Hydroxyalprazolam Glucuronide [extracellular space] <=> 4-Hydroxyalprazolam Glucuronide [periplasm]

197. Glucuronate transport in via proton symport 4-Hydroxyalprazolam Glucuronide, periplasmatic (ALPZ_4OH_GLCt2pp)
   4-Hydroxyalprazolam Glucuronide [periplasm] + H+ [periplasm] => 4-Hydroxyalprazolam Glucuronide [cytosol] + H+ [cytosol]

198. beta-glucuronidase reaction product export 4-Hydroxyalprazolam, periplasmatic (ALPZ_4OHtepp)
   4-Hydroxyalprazolam [cytosol] => 4-Hydroxyalprazolam [periplasm]

199. 4-Hydroxyalprazolam diffusion extracellular to periplasm (ALPZ_4OHtex)
   4-Hydroxyalprazolam [extracellular space] <=> 4-Hydroxyalprazolam [periplasm]

200. Alpha-Hydroxyalprazolam Glucuronide diffusion extracellular to periplasm (ALPZ_AOH_GLCtex)
   Alpha-Hydroxyalprazolam Glucuronide [extracellular space] <=> Alpha-Hydroxyalprazolam Glucuronide [periplasm]

201. Glucuronate transport in via proton symport Alpha-Hydroxyalprazolam Glucuronide, periplasmatic (ALPZ_AOH_GLCt2pp)
   Alpha-Hydroxyalprazolam Glucuronide [periplasm] + H+ [periplasm] => Alpha-Hydroxyalprazolam Glucuronide [cytosol] + H+ [cytosol]

202. beta-glucuronidase reaction product export Alpha-Hydroxyalprazolam, periplasmatic (ALPZ_AOHtepp)
   Alpha-Hydroxyalprazolam [cytosol] => Alpha-Hydroxyalprazolam [periplasm]

203. Alpha-Hydroxyalprazolam diffusion extracellular to periplasm (ALPZ_AOHtex)
   Alpha-Hydroxyalprazolam [extracellular space] <=> Alpha-Hydroxyalprazolam [periplasm]

204. Desmethylalfentanil Glucuronide (AM14 Glucuronide) diffusion extracellular to periplasm (AM14_GLCtex)
   Desmethylalfentanil Glucuronide (AM14 Glucuronide) [extracellular space] <=> Desmethylalfentanil Glucuronide (AM14 Glucuronide) [periplasm]

205. Glucuronate transport in via proton symport Desmethylalfentanil Glucuronide (AM14 Glucuronide), periplasmatic (AM14_GLCt2pp)
   Desmethylalfentanil Glucuronide (AM14 Glucuronide) [periplasm] + H+ [periplasm] => Desmethylalfentanil Glucuronide (AM14 Glucuronide) [cytosol] + H+ [cytosol]

206. beta-glucuronidase reaction product export Desmethylalfentanil (AM14), periplasmatic (AM14tepp)
   Desmethylalfentanil (AM14) [cytosol] => Desmethylalfentanil (AM14) [periplasm]

207. Desmethylalfentanil (AM14) diffusion extracellular to periplasm (AM14tex)
   Desmethylalfentanil (AM14) [extracellular space] <=> Desmethylalfentanil (AM14) [periplasm]

208. beta-glucuronidase reaction product export AM1c (cyclosporine), periplasmatic (AM1CCStepp)
   AM1c (cyclosporine) [cytosol] => AM1c (cyclosporine) [periplasm]

209. AM1c (cyclosporine) diffusion extracellular to periplasm (AM1CCStex)
   AM1c (cyclosporine) [extracellular space] <=> AM1c (cyclosporine) [periplasm]

210. AM1c-glucuronide (cyclosporine) diffusion extracellular to periplasm (AM1CGLCtex)
   AM1c-glucuronide (cyclosporine) [extracellular space] <=> AM1c-glucuronide (cyclosporine) [periplasm]

211. Glucuronate transport in via proton symport AM1c-glucuronide (cyclosporine), periplasmatic (AM1CGLCt2pp)
   AM1c-glucuronide (cyclosporine) [periplasm] + H+ [periplasm] => AM1c-glucuronide (cyclosporine) [cytosol] + H+ [cytosol]

212. N-(4-Hydroxyphenyl)Propanamide Glucuronide (AM5 Glucuronide) diffusion extracellular to periplasm (AM5_GLCtex)
   N-(4-Hydroxyphenyl)Propanamide Glucuronide (AM5 Glucuronide) [extracellular space] <=> N-(4-Hydroxyphenyl)Propanamide Glucuronide (AM5 Glucuronide) [periplasm]

213. Glucuronate transport in via proton symport N-(4-Hydroxyphenyl)Propanamide Glucuronide (AM5 Glucuronide), periplasmatic (AM5_GLCt2pp)
   N-(4-Hydroxyphenyl)Propanamide Glucuronide (AM5 Glucuronide) [periplasm] + H+ [periplasm] => N-(4-Hydroxyphenyl)Propanamide Glucuronide (AM5 Glucuronide) [cytosol] + H+ [cytosol]

214. beta-glucuronidase reaction product export N-(4-Hydroxyphenyl)Propanamide (AM5), periplasmatic (AM5tepp)
   N-(4-Hydroxyphenyl)Propanamide (AM5) [cytosol] => N-(4-Hydroxyphenyl)Propanamide (AM5) [periplasm]

215. N-(4-Hydroxyphenyl)Propanamide (AM5) diffusion extracellular to periplasm (AM5tex)
   N-(4-Hydroxyphenyl)Propanamide (AM5) [extracellular space] <=> N-(4-Hydroxyphenyl)Propanamide (AM5) [periplasm]

216. Desmethylnoralfentanil Glucuronide (AM6 Glucuronide) diffusion extracellular to periplasm (AM6_GLCtex)
   Desmethylnoralfentanil Glucuronide (AM6 Glucuronide) [extracellular space] <=> Desmethylnoralfentanil Glucuronide (AM6 Glucuronide) [periplasm]

217. Glucuronate transport in via proton symport Desmethylnoralfentanil Glucuronide (AM6 Glucuronide), periplasmatic (AM6_GLCt2pp)
   Desmethylnoralfentanil Glucuronide (AM6 Glucuronide) [periplasm] + H+ [periplasm] => Desmethylnoralfentanil Glucuronide (AM6 Glucuronide) [cytosol] + H+ [cytosol]

218. beta-glucuronidase reaction product export Desmethylnoralfentanil (AM6), periplasmatic (AM6tepp)
   Desmethylnoralfentanil (AM6) [cytosol] => Desmethylnoralfentanil (AM6) [periplasm]

219. Desmethylnoralfentanil (AM6) diffusion extracellular to periplasm (AM6tex)
   Desmethylnoralfentanil (AM6) [extracellular space] <=> Desmethylnoralfentanil (AM6) [periplasm]

220. Carboxylamiodarone Glucuronide (M19) diffusion extracellular to periplasm (AMIO_C_GLCtex)
   Carboxylamiodarone Glucuronide (M19) [extracellular space] <=> Carboxylamiodarone Glucuronide (M19) [periplasm]

221. Glucuronate transport in via proton symport Carboxylamiodarone Glucuronide (M19), periplasmatic (AMIO_C_GLCt2pp)
   Carboxylamiodarone Glucuronide (M19) [periplasm] + H+ [periplasm] => Carboxylamiodarone Glucuronide (M19) [cytosol] + H+ [cytosol]

222. beta-glucuronidase reaction product export Carboxylamiodarone (M12), periplasmatic (AMIO_Ctepp)
   Carboxylamiodarone (M12) [cytosol] => Carboxylamiodarone (M12) [periplasm]

223. Carboxylamiodarone (M12) diffusion extracellular to periplasm (AMIO_Ctex)
   Carboxylamiodarone (M12) [extracellular space] <=> Carboxylamiodarone (M12) [periplasm]

224. Amiodarone Glucuronide (M16) diffusion extracellular to periplasm (AMIO_GLCtex)
   Amiodarone Glucuronide (M16) [extracellular space] <=> Amiodarone Glucuronide (M16) [periplasm]

225. Glucuronate transport in via proton symport Amiodarone Glucuronide (M16), periplasmatic (AMIO_GLCt2pp)
   Amiodarone Glucuronide (M16) [periplasm] + H+ [periplasm] => Amiodarone Glucuronide (M16) [cytosol] + H+ [cytosol]

226. beta-glucuronidase reaction product export Amiodarone, periplasmatic (AMIOtepp)
   Amiodarone [cytosol] => Amiodarone [periplasm]

227. Amiodarone diffusion extracellular to periplasm (AMIOtex)
   Amiodarone [extracellular space] <=> Amiodarone [periplasm]

228. Amantadine M6 Glucuronide diffusion extracellular to periplasm (AMNTD_M6_GLCtex)
   Amantadine M6 Glucuronide [extracellular space] <=> Amantadine M6 Glucuronide [periplasm]

229. Glucuronate transport in via proton symport Amantadine M6 Glucuronide, periplasmatic (AMNTD_M6_GLCt2pp)
   Amantadine M6 Glucuronide [periplasm] + H+ [periplasm] => Amantadine M6 Glucuronide [cytosol] + H+ [cytosol]

230. beta-glucuronidase reaction product export Oxidation Product Of M3 M6, periplasmatic (AMNTD_M6tepp)
   Oxidation Product Of M3 M6 [cytosol] => Oxidation Product Of M3 M6 [periplasm]

231. Oxidation Product Of M3 M6 diffusion extracellular to periplasm (AMNTD_M6tex)
   Oxidation Product Of M3 M6 [extracellular space] <=> Oxidation Product Of M3 M6 [periplasm]

232. 4-Aminobenzoylglycine Glucuronide diffusion extracellular to periplasm (AMN_B_GLY_GLCtex)
   4-Aminobenzoylglycine Glucuronide [extracellular space] <=> 4-Aminobenzoylglycine Glucuronide [periplasm]

233. Glucuronate transport in via proton symport 4-Aminobenzoylglycine Glucuronide, periplasmatic (AMN_B_GLY_GLCt2pp)
   4-Aminobenzoylglycine Glucuronide [periplasm] + H+ [periplasm] => 4-Aminobenzoylglycine Glucuronide [cytosol] + H+ [cytosol]

234. beta-glucuronidase reaction product export 4-Aminobenzoylglycine, periplasmatic (AMN_B_GLYtepp)
   4-Aminobenzoylglycine [cytosol] => 4-Aminobenzoylglycine [periplasm]

235. 4-Aminobenzoylglycine diffusion extracellular to periplasm (AMN_B_GLYtex)
   4-Aminobenzoylglycine [extracellular space] <=> 4-Aminobenzoylglycine [periplasm]

236. 7-Amino Nitrozepam diffusion extracellular to periplasm (ANZPtex)
   7-Amino Nitrozepam [extracellular space] <=> 7-Amino Nitrozepam [periplasm]

237. L-arabinose diffusion extracellular to periplasm (ARAB_Ltex)
   L-arabinose [extracellular space] <=> L-arabinose [periplasm]

238. L-arabinose transport via ABC system, periplasmatic (ARBabcpp), EC 3.6.3.17
   L-arabinose [periplasm] + ATP [cytosol] + H2O [cytosol] => ADP [cytosol] + L-arabinose [cytosol] + H+ [cytosol] + phosphate [cytosol]

239. Arbutin diffusion extracellular to periplasm (ARBTtex)
   Arbutin [extracellular space] <=> Arbutin [periplasm]

240. arbutin transport via PEP:Pyr PTS, periplasmatic (ARBTptspp)
   Arbutin [periplasm] + Phosphoenolpyruvate [cytosol] => Arbutin 6-phosphate [cytosol] + Pyruvate [cytosol]

241. L-arginine diffusion extracellular to periplasm (ARG_Ltex)
   L-arginine [extracellular space] <=> L-arginine [periplasm]

242. Y+Lat2 Utilized Transport, periplasmatic (r1667pp)
   L-arginine [periplasm] + Ornithine [cytosol] <=> L-arginine [cytosol] + Ornithine [periplasm]

243. ornithine transport via ABC system, periplasmatic (ORNabcpp), EC 3.6.3.21
   ATP [cytosol] + H2O [cytosol] + Ornithine [periplasm] => ADP [cytosol] + H+ [cytosol] + Ornithine [cytosol] + phosphate [cytosol]

244. putrescine/ornithine antiporter, periplasmatic (PTRCORNt7pp)
   Ornithine [cytosol] + Putrescine [periplasm] <=> Ornithine [periplasm] + Putrescine [cytosol]

245. Ornithine diffusion extracellular to periplasm (ORNtex)
   Ornithine [extracellular space] <=> Ornithine [periplasm]

246. putrescine excretion (cytosol to extracellular), periplasmatic (PTRCtex2pp)
   Putrescine [cytosol] => Putrescine [periplasm]

247. Putrescine-ABC transport, periplasmatic (PTRCabcpp), EC 3.6.3.31
   ATP [cytosol] + H2O [cytosol] + Putrescine [periplasm] => ADP [cytosol] + H+ [cytosol] + phosphate [cytosol] + Putrescine [cytosol]

248. putrescine transport in via proton symport, periplasmatic (PTRCt2pp)
   H+ [periplasm] + Putrescine [periplasm] => H+ [cytosol] + Putrescine [cytosol]

249. Putrescine diffusion extracellular to periplasm (PTRCtex)
   Putrescine [extracellular space] <=> Putrescine [periplasm]

250. L-asparagine diffusion extracellular to periplasm (ASN_Ltex)
   L-asparagine [extracellular space] <=> L-asparagine [periplasm]

251. L-asparagine reversible transport via proton symport, periplasmatic (ASNt2rpp)
   L-asparagine [periplasm] + H+ [periplasm] <=> L-asparagine [cytosol] + H+ [cytosol]

252. arsenite diffusion extracellular to periplasm (ASO3tex)
   arsenite [extracellular space] <=> arsenite [periplasm]

253. arsenite transport via diffusion, periplasmatic (ASO3tpp)
   arsenite [periplasm] <=> arsenite [cytosol]

254. arsenate diffusion extracellular to periplasm (ASO4tex)
   arsenate [extracellular space] <=> arsenate [periplasm]

255. Arsenate transport via permease, periplasmatic (ASO4tpp)
   arsenate [periplasm] <=> arsenate [cytosol]

256. L-aspartate diffusion extracellular to periplasm (ASP_Ltex)
   L-aspartate [extracellular space] <=> L-aspartate [periplasm]

257. L-aspartate transport via ABC system, periplasmatic (ASPabcpp), EC 3.6.3.21
   L-aspartate [periplasm] + ATP [cytosol] + H2O [cytosol] => ADP [cytosol] + L-aspartate [cytosol] + H+ [cytosol] + phosphate [cytosol]

258. Aspartate transport via proton symport (2 H) irreversible, periplasmatic (ASPt2_2ipp)
   L-aspartate [periplasm] + 2 H+ [periplasm] => L-aspartate [cytosol] + 2 H+ [cytosol]

259. L-asparate transport via proton symport (3 H), periplasmatic (ASPt2_3pp)
   L-aspartate [periplasm] + 3 H+ [periplasm] => L-aspartate [cytosol] + 3 H+ [cytosol]

260. beta-glucuronidase reaction product export atorvastatin-acid, periplasmatic (ATVACIDtepp)
   atorvastatin-acid [cytosol] => atorvastatin-acid [periplasm]

261. atorvastatin-acid diffusion extracellular to periplasm (ATVACIDtex)
   atorvastatin-acid [extracellular space] <=> atorvastatin-acid [periplasm]

262. atorvastatin-acyl-glucuronide / G2 diffusion extracellular to periplasm (ATVACYLGLUCtex)
   atorvastatin-acyl-glucuronide / G2 [extracellular space] <=> atorvastatin-acyl-glucuronide / G2 [periplasm]

263. Glucuronate transport in via proton symport atorvastatin-acyl-glucuronide / G2, periplasmatic (ATVACYLGLUCt2pp)
   atorvastatin-acyl-glucuronide / G2 [periplasm] + H+ [periplasm] => atorvastatin-acyl-glucuronide / G2 [cytosol] + H+ [cytosol]

264. atorvastatin-ether-glucuronide -G1 diffusion extracellular to periplasm (ATVETHGLUCtex)
   atorvastatin-ether-glucuronide -G1 [extracellular space] <=> atorvastatin-ether-glucuronide -G1 [periplasm]

265. Glucuronate transport in via proton symport atorvastatin-ether-glucuronide -G1, periplasmatic (ATVETHGLUCt2pp)
   atorvastatin-ether-glucuronide -G1 [periplasm] + H+ [periplasm] => atorvastatin-ether-glucuronide -G1 [cytosol] + H+ [cytosol]

266. atorvastatin-lactone-ether-glucuronide / G3 diffusion extracellular to periplasm (ATVLACGLUCtex)
   atorvastatin-lactone-ether-glucuronide / G3 [extracellular space] <=> atorvastatin-lactone-ether-glucuronide / G3 [periplasm]

267. Glucuronate transport in via proton symport atorvastatin-lactone-ether-glucuronide / G3, periplasmatic (ATVLACGLUCt2pp)
   atorvastatin-lactone-ether-glucuronide / G3 [periplasm] + H+ [periplasm] => atorvastatin-lactone-ether-glucuronide / G3 [cytosol] + H+ [cytosol]

268. beta-glucuronidase reaction product export atorvastatin-lactone, periplasmatic (ATVLACtepp)
   atorvastatin-lactone [cytosol] => atorvastatin-lactone [periplasm]

269. atorvastatin-lactone diffusion extracellular to periplasm (ATVLACtex)
   atorvastatin-lactone [extracellular space] <=> atorvastatin-lactone [periplasm]

270. Bis-(P-Hydroxy-Phenyl)-Pyridyl-2-Methane Glucuronide diffusion extracellular to periplasm (BHPM_GLCtex)
   Bis-(P-Hydroxy-Phenyl)-Pyridyl-2-Methane Glucuronide [extracellular space] <=> Bis-(P-Hydroxy-Phenyl)-Pyridyl-2-Methane Glucuronide [periplasm]

271. Glucuronate transport in via proton symport Bis-(P-Hydroxy-Phenyl)-Pyridyl-2-Methane Glucuronide, periplasmatic (BHPM_GLCt2pp)
   Bis-(P-Hydroxy-Phenyl)-Pyridyl-2-Methane Glucuronide [periplasm] + H+ [periplasm] => Bis-(P-Hydroxy-Phenyl)-Pyridyl-2-Methane Glucuronide [cytosol] + H+ [cytosol]

272. beta-glucuronidase reaction product export (Bis-(P-Hydroxyphenyl)-Pyridyl-2-Methane, periplasmatic (BHPMtepp)
   (Bis-(P-Hydroxyphenyl)-Pyridyl-2-Methane [cytosol] => (Bis-(P-Hydroxyphenyl)-Pyridyl-2-Methane [periplasm]

273. (Bis-(P-Hydroxyphenyl)-Pyridyl-2-Methane diffusion extracellular to periplasm (BHPMtex)
   (Bis-(P-Hydroxyphenyl)-Pyridyl-2-Methane [extracellular space] <=> (Bis-(P-Hydroxyphenyl)-Pyridyl-2-Methane [periplasm]

274. beta-glucuronidase reaction product export BILR 355, periplasmatic (BILR_355tepp)
   BILR 355 [cytosol] => BILR 355 [periplasm]

275. BILR 355 diffusion extracellular to periplasm (BILR_355tex)
   BILR 355 [extracellular space] <=> BILR 355 [periplasm]

276. BILR M10 diffusion extracellular to periplasm (BILR_M10tex)
   BILR M10 [extracellular space] <=> BILR M10 [periplasm]

277. Glucuronate transport in via proton symport BILR M10, periplasmatic (BILR_M10t2pp)
   BILR M10 [periplasm] + H+ [periplasm] => BILR M10 [cytosol] + H+ [cytosol]

278. BILR M12 diffusion extracellular to periplasm (BILR_M12tex)
   BILR M12 [extracellular space] <=> BILR M12 [periplasm]

279. Glucuronate transport in via proton symport BILR M12, periplasmatic (BILR_M12t2pp)
   BILR M12 [periplasm] + H+ [periplasm] => BILR M12 [cytosol] + H+ [cytosol]

280. beta-glucuronidase reaction product export BILR M14, periplasmatic (BILR_M14tepp)
   BILR M14 [cytosol] => BILR M14 [periplasm]

281. BILR M14 diffusion extracellular to periplasm (BILR_M14tex)
   BILR M14 [extracellular space] <=> BILR M14 [periplasm]

282. BILR M15 diffusion extracellular to periplasm (BILR_M15tex)
   BILR M15 [extracellular space] <=> BILR M15 [periplasm]

283. Glucuronate transport in via proton symport BILR M15, periplasmatic (BILR_M15t2pp)
   BILR M15 [periplasm] + H+ [periplasm] => BILR M15 [cytosol] + H+ [cytosol]

284. BILR M16 diffusion extracellular to periplasm (BILR_M16tex)
   BILR M16 [extracellular space] <=> BILR M16 [periplasm]

285. Glucuronate transport in via proton symport BILR M16, periplasmatic (BILR_M16t2pp)
   BILR M16 [periplasm] + H+ [periplasm] => BILR M16 [cytosol] + H+ [cytosol]

286. beta-glucuronidase reaction product export BILR M7, periplasmatic (BILR_M7tepp)
   BILR M7 [cytosol] => BILR M7 [periplasm]

287. BILR M7 diffusion extracellular to periplasm (BILR_M7tex)
   BILR M7 [extracellular space] <=> BILR M7 [periplasm]

288. Bosentan Glucuronide diffusion extracellular to periplasm (BSN_GLCtex)
   Bosentan Glucuronide [extracellular space] <=> Bosentan Glucuronide [periplasm]

289. Glucuronate transport in via proton symport Bosentan Glucuronide, periplasmatic (BSN_GLCt2pp)
   Bosentan Glucuronide [periplasm] + H+ [periplasm] => Bosentan Glucuronide [cytosol] + H+ [cytosol]

290. beta-glucuronidase reaction product export Bosentan, periplasmatic (BSNtepp)
   Bosentan [cytosol] => Bosentan [periplasm]

291. Bosentan diffusion extracellular to periplasm (BSNtex)
   Bosentan [extracellular space] <=> Bosentan [periplasm]

292. Biotin diffusion extracellular to periplasm (BTNtex)
   Biotin [extracellular space] <=> Biotin [periplasm]

293. Biotin uptake via permease (reversible), periplasmatic (BTNT5rpp)
   Biotin [periplasm] <=> Biotin [cytosol]

294. butanesulfonate diffusion extracellular to periplasm (BUTSO3tex)
   butanesulfonate [extracellular space] <=> butanesulfonate [periplasm]

295. butanesulfonate transport via ABC system, periplasmatic (BUTSO3abcpp)
   ATP [cytosol] + butanesulfonate [periplasm] + H2O [cytosol] => ADP [cytosol] + butanesulfonate [cytosol] + H+ [cytosol] + phosphate [cytosol]

296. Benzamide transport via proton symport, periplasm (BZAMt2rpp)
   Benzamide [periplasm] + H+ [periplasm] <=> Benzamide [cytosol] + H+ [cytosol]

297. Benzoic Acid Glucuronide diffusion extracellular to periplasm (BZ_GLCtex)
   Benzoic Acid Glucuronide [extracellular space] <=> Benzoic Acid Glucuronide [periplasm]

298. Glucuronate transport in via proton symport Benzoic Acid Glucuronide, periplasmatic (BZ_GLCt2pp)
   Benzoic Acid Glucuronide [periplasm] + H+ [periplasm] => Benzoic Acid Glucuronide [cytosol] + H+ [cytosol]

299. beta-glucuronidase reaction product export Benzoate, periplasmatic (BZtepp)
   benzoate [cytosol] => benzoate [periplasm]

300. benzoate diffusion extracellular to periplasm (BZtex)
   benzoate [extracellular space] <=> benzoate [periplasm]

301. chenodeoxycholate diffusion extracellular to periplasm (C02528tex)
   chenodeoxycholate [extracellular space] <=> chenodeoxycholate [periplasm]

302. Bile acid transport, chenodeoxycholate, periplasmatic (BIACt2pp)
   chenodeoxycholate [periplasm] + H+ [periplasm] <=> chenodeoxycholate [cytosol] + H+ [cytosol]

303. calcium(2+) diffusion extracellular to periplasm (CA2tex), EC 3.6.3.8
   calcium(2+) [extracellular space] <=> calcium(2+) [periplasm]

304. Calcium transport via proton antiport, irreversible, periplasmatic (CAt4ipp)
   calcium(2+) [periplasm] + H+ [cytosol] => calcium(2+) [cytosol] + H+ [periplasm]

305. S-carboxy ibuprofen glucuronide diffusion extracellular to periplasm (CARIBUPGLU_Stex)
   S-carboxy ibuprofen glucuronide [extracellular space] <=> S-carboxy ibuprofen glucuronide [periplasm]

306. Glucuronate transport in via proton symport (in),S-carboxy ibuprofen glucuronide, periplasmatic (CARIBUPGLU_St2pp)
   S-carboxy ibuprofen glucuronide [periplasm] + H+ [periplasm] => S-carboxy ibuprofen glucuronide [cytosol] + H+ [cytosol]

307. beta-glucuronidase reaction product export,S-carboxy ibuprofen, periplasmatic (CARIBUP_Stepp)
   S-carboxy ibuprofen [cytosol] => S-carboxy ibuprofen [periplasm]

308. S-carboxy ibuprofen diffusion extracellular to periplasm (CARIBUP_Stex)
   S-carboxy ibuprofen [extracellular space] <=> S-carboxy ibuprofen [periplasm]

309. Cob(I)alamin diffusion extracellular to periplasm (CBL1tex)
   Cob(I)alamin [extracellular space] <=> Cob(I)alamin [periplasm]

310. Cob(1)alamin transport via ABC system, periplasmatic (CBL1abcpp), EC 3.6.3.33
   ATP [cytosol] + Cob(I)alamin [periplasm] + H2O [cytosol] => ADP [cytosol] + Cob(I)alamin [cytosol] + H+ [cytosol] + phosphate [cytosol]

311. Cobalamin secretion, periplasmatic (CBl1tepp)
   Cob(I)alamin [cytosol] => Cob(I)alamin [periplasm]

312. Cob(II)alamin diffusion extracellular to periplasm (CBL2tex)
   Cob(II)alamin [extracellular space] <=> Cob(II)alamin [periplasm]

313. Cob(II)alamin transport via ABC system, periplasmatic (CBL2abcpp)
   ATP [cytosol] + Cob(II)alamin [periplasm] + H2O [cytosol] => ADP [cytosol] + Cob(II)alamin [cytosol] + H+ [cytosol] + phosphate [cytosol]

314. Carbamazepine Glucuronide diffusion extracellular to periplasm (CBZ_GLCtex)
   Carbamazepine Glucuronide [extracellular space] <=> Carbamazepine Glucuronide [periplasm]

315. Glucuronate transport in via proton symport Carbamazepine Glucuronide, periplasmatic (CBZ_GLCt2pp)
   Carbamazepine Glucuronide [periplasm] + H+ [periplasm] => Carbamazepine Glucuronide [cytosol] + H+ [cytosol]

316. beta-glucuronidase reaction product export Carbamazepine, periplasmatic (CBZtepp)
   Carbamazepine [cytosol] => Carbamazepine [periplasm]

317. Carbamazepine diffusion extracellular to periplasm (CBZtex)
   Carbamazepine [extracellular space] <=> Carbamazepine [periplasm]

318. cadmium transport out via ABC system, periplasmatic (CD2abc1pp)
   ATP [cytosol] + Cadmium [cytosol] + H2O [cytosol] => ADP [cytosol] + Cadmium [periplasm] + H+ [cytosol] + phosphate [cytosol]

319. Cadmium diffusion extracellular to periplasm (CD2tex)
   Cadmium [extracellular space] <=> Cadmium [periplasm]

320. CD6168 Glucuronide diffusion extracellular to periplasm (CD6168_GLCtex)
   CD6168 Glucuronide [extracellular space] <=> CD6168 Glucuronide [periplasm]

321. Glucuronate transport in via proton symport CD6168 Glucuronide, periplasmatic (CD6168_GLCt2pp)
   CD6168 Glucuronide [periplasm] + H+ [periplasm] => CD6168 Glucuronide [cytosol] + H+ [cytosol]

322. beta-glucuronidase reaction product export CD6168, periplasmatic (CD6168tepp)
   CD6168 [cytosol] => CD6168 [periplasm]

323. CD6168 diffusion extracellular to periplasm (CD6168tex)
   CD6168 [extracellular space] <=> CD6168 [periplasm]

324. L-cysteinylglycine diffusion extracellular to periplasm (CGLYtex)
   L-cysteinylglycine [extracellular space] <=> L-cysteinylglycine [periplasm]

325. L-cysteinylglycine transport via ABC system, periplasmatic (CGLYabcpp)
   ATP [cytosol] + L-cysteinylglycine [periplasm] + H2O [cytosol] => ADP [cytosol] + L-cysteinylglycine [cytosol] + H+ [cytosol] + phosphate [cytosol]

326. Chloramphenicol 3-Glucuronide diffusion extracellular to periplasm (CHLPHNCL_GLCtex)
   Chloramphenicol 3-Glucuronide [extracellular space] <=> Chloramphenicol 3-Glucuronide [periplasm]

327. Glucuronate transport in via proton symport Chloramphenicol 3-Glucuronide, periplasmatic (CHLPHNCL_GLCt2pp)
   Chloramphenicol 3-Glucuronide [periplasm] + H+ [periplasm] => Chloramphenicol 3-Glucuronide [cytosol] + H+ [cytosol]

328. beta-glucuronidase reaction product export Chloramphenicol, periplasmatic (CHLPHNCLtepp)
   Chloramphenicol [cytosol] => Chloramphenicol [periplasm]

329. Chloramphenicol diffusion extracellular to periplasm (CHLPHNCLtex)
   Chloramphenicol [extracellular space] <=> Chloramphenicol [periplasm]

330. Cholate diffusion extracellular to periplasm (CHOLATEtex)
   Cholate [extracellular space] <=> Cholate [periplasm]

331. Bile acid transport, cholate, periplasmatic (BIACt1pp)
   Cholate [periplasm] + H+ [periplasm] <=> Cholate [cytosol] + H+ [cytosol]

332. Choline diffusion extracellular to periplasm (CHOLtex)
   Choline [extracellular space] <=> Choline [periplasm]

333. choline transport via proton symport, reversible, periplasmatic (CHLt2rpp)
   Choline [periplasm] + H+ [periplasm] <=> Choline [cytosol] + H+ [cytosol]

334. Citrate diffusion extracellular to periplasm (CITtex)
   Citrate [extracellular space] <=> Citrate [periplasm]

335. Citrate transport via succinate antiport, periplasmatic (CITt7pp)
   Citrate [periplasm] + Succinate [cytosol] <=> Citrate [cytosol] + Succinate [periplasm]

336. succinate transport via proton symport (2 H), periplasmatic (SUCCt2_2pp)
   2 H+ [periplasm] + Succinate [periplasm] => 2 H+ [cytosol] + Succinate [cytosol]

337. Succinate transport via diffusion, periplasmatic (SUCCtpp)
   Succinate [cytosol] <=> Succinate [periplasm]

338. Succintate transport via proton symport (3 H), periplasmatic (SUCCt2_3pp)
   3 H+ [periplasm] + Succinate [periplasm] => 3 H+ [cytosol] + Succinate [cytosol]

339. Succinate diffusion extracellular to periplasm (SUCCtex)
   Succinate [extracellular space] <=> Succinate [periplasm]

340. Carboxycelecoxib Glucuronide diffusion extracellular to periplasm (CLCXB_C_GLCtex)
   Carboxycelecoxib Glucuronide [extracellular space] <=> Carboxycelecoxib Glucuronide [periplasm]

341. Glucuronate transport in via proton symport Carboxycelecoxib Glucuronide, periplasmatic (CLCXB_C_GLCt2pp)
   Carboxycelecoxib Glucuronide [periplasm] + H+ [periplasm] => Carboxycelecoxib Glucuronide [cytosol] + H+ [cytosol]

342. beta-glucuronidase reaction product export Carboxycelecoxib, periplasmatic (CLCXB_Ctepp)
   Carboxycelecoxib [cytosol] => Carboxycelecoxib [periplasm]

343. Carboxycelecoxib diffusion extracellular to periplasm (CLCXB_Ctex)
   Carboxycelecoxib [extracellular space] <=> Carboxycelecoxib [periplasm]

344. Celecoxib Glucuronide diffusion extracellular to periplasm (CLCXB_GLCtex)
   Celecoxib Glucuronide [extracellular space] <=> Celecoxib Glucuronide [periplasm]

345. Glucuronate transport in via proton symport Celecoxib Glucuronide, periplasmatic (CLCXB_GLCt2pp)
   Celecoxib Glucuronide [periplasm] + H+ [periplasm] => Celecoxib Glucuronide [cytosol] + H+ [cytosol]

346. beta-glucuronidase reaction product export Celecoxib, periplasmatic (CLCXBtepp)
   Celecoxib [cytosol] => Celecoxib [periplasm]

347. Celecoxib diffusion extracellular to periplasm (CLCXBtex)
   Celecoxib [extracellular space] <=> Celecoxib [periplasm]

348. beta-glucuronidase reaction product export Clopidogrel Carboxylic Acid, periplasmatic (CLOBI_Ctepp)
   Clopidogrel Carboxylic Acid [cytosol] => Clopidogrel Carboxylic Acid [periplasm]

349. Clopidogrel Carboxylic Acid diffusion extracellular to periplasm (CLOBI_Ctex)
   Clopidogrel Carboxylic Acid [extracellular space] <=> Clopidogrel Carboxylic Acid [periplasm]

350. Clopidogrel Acyl-Beta-D-Glucuronide diffusion extracellular to periplasm (CLOBI_GLCtex)
   Clopidogrel Acyl-Beta-D-Glucuronide [extracellular space] <=> Clopidogrel Acyl-Beta-D-Glucuronide [periplasm]

351. Glucuronate transport in via proton symport Clopidogrel Acyl-Beta-D-Glucuronide, periplasmatic (CLOBI_GLCt2pp)
   Clopidogrel Acyl-Beta-D-Glucuronide [periplasm] + H+ [periplasm] => Clopidogrel Acyl-Beta-D-Glucuronide [cytosol] + H+ [cytosol]

352. Chloride diffusion extracellular to periplasm (CLtex)
   Chloride [extracellular space] <=> Chloride [periplasm]

353. Major Facilitator(MFS) TCDB:2.A.1.14.6, periplasmatic (r2137pp)
   Chloride [periplasm] <=> Chloride [cytosol]

354. carbon dioxide diffusion extracellular to periplasm (CO2tex)
   CO2 [extracellular space] <=> CO2 [periplasm]

355. CO2 Transporter via Diffusion, periplasmatic (CO2tpp)
   CO2 [periplasm] <=> CO2 [cytosol]

356. Co2+ diffusion extracellular to periplasm (COBALT2tex)
   Co2+ [extracellular space] <=> Co2+ [periplasm]

357. cobalt transport in/out via permease (no H+), periplasmatic (COBALTt5pp)
   Co2+ [cytosol] <=> Co2+ [periplasm]

358. L-Carnitine diffusion extracellular to periplasm (CRNtex)
   L-Carnitine [extracellular space] <=> L-Carnitine [periplasm]

359. Carnitine/butyrobetaine antiporter, periplasmatic (CRNt7pp)
   L-Carnitine [periplasm] + gamma-butyrobetaine [cytosol] <=> L-Carnitine [cytosol] + gamma-butyrobetaine [periplasm]

360. gamma-butyrobetaine diffusion extracellular to periplasm (GBBTNtex)
   gamma-butyrobetaine [extracellular space] <=> gamma-butyrobetaine [periplasm]

361. beta-glucuronidase reaction product export cerivastatin-M1, periplasmatic (CRVSM1tepp)
   cerivastatin-M1 [cytosol] => cerivastatin-M1 [periplasm]

362. cerivastatin-M1 diffusion extracellular to periplasm (CRVSM1tex)
   cerivastatin-M1 [extracellular space] <=> cerivastatin-M1 [periplasm]

363. beta-glucuronidase reaction product export cerivastatin-M23, periplasmatic (CRVSM23tepp)
   cerivastatin-M23 [cytosol] => cerivastatin-M23 [periplasm]

364. cerivastatin-M23 diffusion extracellular to periplasm (CRVSM23tex)
   cerivastatin-M23 [extracellular space] <=> cerivastatin-M23 [periplasm]

365. cytosine diffusion extracellular to periplasm (CSNtex)
   cytosine [extracellular space] <=> cytosine [periplasm]

366. cytosine transport in via proton symport, periplasmatic (CSNt2pp)
   cytosine [periplasm] + H+ [periplasm] => cytosine [cytosol] + H+ [cytosol]

367. crotonobetaine diffusion extracellular to periplasm (CTBTtex)
   crotonobetaine [extracellular space] <=> crotonobetaine [periplasm]

368. Crotonobetaine transport, periplasmatic (CTBTtpp)
   crotonobetaine [cytosol] => crotonobetaine [periplasm]

369. Cu2+ diffusion extracellular to periplasm (CU2tex)
   Cu2+ [extracellular space] <=> Cu2+ [periplasm]